One subsystem of Lactobacillus rhamnosus strain Lr138 (Tjmoutinho/Lactobacillus), a genome-scale metabolic model of Lacticaseibacillus rhamnosus: 15 reactions and 17 genes.
The model file names no subsystems; reactions are grouped by the subsystem or pathway that their identifiers have in BiGG, VMH, KEGG or MetaCyc, so a group may be only a fragment of its pathway.

1. 5-Amino-2-oxopentanoate:2-oxoglutarate aminotransferase, EC 2.6.1.9
   2-Oxoglutarate + L-histidinol-phosphate ⇌ L-Glutamate + imidazole acetol-phosphate  (cytosol)
   Genes: 47715_.SBML_DOT__peg_._1305 or 47715_.SBML_DOT__peg_._1907 or 47715_.SBML_DOT__peg_._1908

2. N-Formyl-L-glutamate amidohydrolase, EC 3.5.1.68
   H2O + N-Formyl-L-glutamate ⇌ L-Glutamate + Formate  (cytosol)
   Genes: 47715_.SBML_DOT__peg_._1450

3. N-Formimino-L-glutamate formiminohydrolase, EC 3.5.3.8
   L-Glutamate + Formamide → H2O + N-Formimino-L-glutamate  (cytosol)
   Genes: 47715_.SBML_DOT__peg_._2763 or 47715_.SBML_DOT__peg_._2795

4. 5-Formiminotetrahydrofolate:L-glutamate N-formiminotransferase, EC 2.1.2.5
   L-Glutamate + 5-Formiminotetrahydrofolate ⇌ Tetrahydrofolate + N-Formimino-L-glutamate  (cytosol)
   Genes: 47715_.SBML_DOT__peg_._1768

5. N-Formyl-L-aspartate amidohydrolase, EC 3.5.1.15, 3.5.1.8
   H2O + N-Formyl-L-aspartate ⇌ L-Aspartate + Formate  (cytosol)
   Genes: 47715_.SBML_DOT__peg_._50

6. 1-(5-phospho-D-ribosyl)-ATP:diphosphate phospho-alpha-D-ribosyl-transferase, EC 2.4.2.17
   ATP + PRPP → PPi + H+ + Phosphoribosyl-ATP  (cytosol)
   Genes: 47715_.SBML_DOT__peg_._3223 or 47715_.SBML_DOT__peg_._3224

7. Phosphoribosyl-ATP pyrophosphohydrolase, EC 3.6.1.31
   H2O + Phosphoribosyl-ATP → PPi + 2 H+ + Phosphoribosyl-AMP  (cytosol)
   Genes: 47715_.SBML_DOT__peg_._2499

8. 1-(5-phospho-D-ribosyl)-AMP 1,6-hydrolase, EC 3.5.4.19
   H2O + Phosphoribosyl-AMP ⇌ phosphoribosylformiminoaicar-phosphate  (cytosol)
   Genes: 47715_.SBML_DOT__peg_._2499

9. N-(5'-Phospho-D-ribosylformimino)-5-amino-1- (5''-phospho-D-ribosyl)-4-imidazolecarboxamide ketol-isomerase, EC 5.3.1.16
   H+ + phosphoribosylformiminoaicar-phosphate ⇌ phosphoribulosylformimino-AICAR-phosphate  (cytosol)
   Genes: 47715_.SBML_DOT__peg_._2501

10. Imidazole-glycerol-3-phosphate synthase, EC 2.4.2.-, 4.1.3.-, 4.3.2.10
   L-Glutamine + phosphoribulosylformimino-AICAR-phosphate → L-Glutamate + 2 H+ + D-erythro-imidazol-glycerol-phosphate + AICAR  (cytosol)
   Genes: 47715_.SBML_DOT__peg_._2500

11. D-erythro-1-(Imidazol-4-yl)glycerol 3-phosphate hydro-lyase, EC 4.2.1.19
   D-erythro-imidazol-glycerol-phosphate → H2O + imidazole acetol-phosphate  (cytosol)
   Genes: 47715_.SBML_DOT__peg_._2503

12. L-Histidinol-phosphate phosphohydrolase, EC 3.1.3.15
   H2O + L-histidinol-phosphate → Phosphate + L-Histidinol  (cytosol)
   Genes: 47715_.SBML_DOT__peg_._893

13. L-Histidinol:NAD+ oxidoreductase, EC 1.1.1.23
   NAD + L-Histidinol ⇌ NADH + H+ + L-Histidinal  (cytosol)
   Genes: 47715_.SBML_DOT__peg_._2505 or 47715_.SBML_DOT__peg_._2505

14. L-Histidinal:NAD+ oxidoreductase, EC 1.1.1.23
   H2O + NAD + L-Histidinal → NADH + 2 H+ + L-Histidine  (cytosol)
   Genes: 47715_.SBML_DOT__peg_._2505 or 47715_.SBML_DOT__peg_._2505

15. beta-Alanyl-N(pai)-methyl-L-histidine hydrolase, EC 3.4.13.20, 3.4.13.5
   H2O + Anserine ⇌ beta-Alanine + 1-Methylhistidine  (cytosol)
   Genes: 47715_.SBML_DOT__peg_._2883

Subsystem: Histidine metabolism